# 2-Oxocarboxylic acid metabolism - Geodermatophilus obscurus
KEGG pathway gob01210
Organism: Geodermatophilus obscurus (Prokaryotes > Bacteria > Actinomycetota > Geodermatophilus)
The steps and any description are KEGG's general ones. This genome's genes are matched to them by orthology.
Class: Pathway map

## Valine/isoleucine biosynthesis, pyruvate => valine / 2-oxobutanoate => isoleucine (module M00019, complete in this genome)
Step 1: Pyruvate => (S)-2-Acetolactate. (S)-2-Acetolactate + CO2 <=> 2 Pyruvate (R00226, EC 2.2.1.6). Catalysed by acetolactate synthase I/II/III large subunit: Gobs_1143, Gobs_4073; acetolactate synthase I/III small subunit: Gobs_4072.
Step 2: (S)-2-Acetolactate <=> 3-Hydroxy-3-methyl-2-oxobutanoic acid (R05071, EC 1.1.1.86). Catalysed by ketol-acid reductoisomerase: Gobs_4071.
Step 3: 3-Hydroxy-3-methyl-2-oxobutanoic acid => (R)-2,3-Dihydroxy-3-methylbutanoate. (R)-2,3-Dihydroxy-3-methylbutanoate + NADP+ <=> 3-Hydroxy-3-methyl-2-oxobutanoic acid + NADPH + H+ (R04440, EC 1.1.1.86). Catalysed by ketol-acid reductoisomerase: Gobs_4071.
Alternative to steps 2-3: (S)-2-Acetolactate => (R)-2,3-Dihydroxy-3-methylbutanoate. (R)-2,3-Dihydroxy-3-methylbutanoate + NADP+ <=> (S)-2-Acetolactate + NADPH + H+ (R04439, EC 1.1.1.86). Catalysed by ketol-acid reductoisomerase: Gobs_4071.
Step 4: (R)-2,3-Dihydroxy-3-methylbutanoate => 3-Methyl-2-oxobutanoic acid. (R)-2,3-Dihydroxy-3-methylbutanoate <=> 3-Methyl-2-oxobutanoic acid + H2O (R04441, EC 4.2.1.9). Catalysed by dihydroxy-acid dehydratase: Gobs_4076.
Step 5: 3-Methyl-2-oxobutanoic acid <=> L-Valine. L-Valine + 2-Oxoglutarate <=> 3-Methyl-2-oxobutanoic acid + L-Glutamate (R01214, EC 2.6.1.42). Catalysed by branched-chain amino acid aminotransferase: Gobs_3957.
Step 6: New starting compound: 2-Oxobutanoate => (S)-2-Aceto-2-hydroxybutanoate. Pyruvate + 2-Oxobutanoate <=> (S)-2-Aceto-2-hydroxybutanoate + CO2 (R08648, EC 2.2.1.6). Catalysed by acetolactate synthase I/II/III large subunit: Gobs_1143, Gobs_4073; acetolactate synthase I/III small subunit: Gobs_4072.
Step 7: (S)-2-Aceto-2-hydroxybutanoate <=> (R)-3-Hydroxy-3-methyl-2-oxopentanoate (R05069, EC 1.1.1.86). Catalysed by ketol-acid reductoisomerase: Gobs_4071.
Step 8: (R)-3-Hydroxy-3-methyl-2-oxopentanoate => (R)-2,3-Dihydroxy-3-methylpentanoate. (R)-2,3-Dihydroxy-3-methylpentanoate + NADP+ <=> (R)-3-Hydroxy-3-methyl-2-oxopentanoate + NADPH + H+ (R05068, EC 1.1.1.86). Catalysed by ketol-acid reductoisomerase: Gobs_4071.
Step 9: (R)-2,3-Dihydroxy-3-methylpentanoate => (S)-3-Methyl-2-oxopentanoic acid. (R)-2,3-Dihydroxy-3-methylpentanoate <=> (S)-3-Methyl-2-oxopentanoic acid + H2O (R05070, EC 4.2.1.9). Catalysed by dihydroxy-acid dehydratase: Gobs_4076.
Step 10: (S)-3-Methyl-2-oxopentanoic acid <=> L-Isoleucine. L-Isoleucine + 2-Oxoglutarate <=> (S)-3-Methyl-2-oxopentanoic acid + L-Glutamate (R02199, EC 2.6.1.42). Catalysed by branched-chain amino acid aminotransferase: Gobs_3957.

## Citrate cycle, first carbon oxidation, oxaloacetate => 2-oxoglutarate (module M00010, complete in this genome)
Step 1: Oxaloacetate + Acetyl-CoA => Citrate. Citrate + CoA <=> Acetyl-CoA + H2O + Oxaloacetate (R00351, EC 2.3.3.1). Catalysed by citrate synthase: Gobs_0830, Gobs_0999.
Step 2: Citrate => Isocitrate. Citrate <=> cis-Aconitate + H2O (R01325, EC 4.2.1.3). Catalysed by aconitate hydratase A / 2-methylisocitrate dehydratase: Gobs_2080, Gobs_2830. Then: Isocitrate <=> cis-Aconitate + H2O (R01900, EC 4.2.1.3). Catalysed by aconitate hydratase A / 2-methylisocitrate dehydratase: Gobs_2080, Gobs_2830. Alternatively: Citrate <=> Isocitrate (R01324, EC 4.2.1.3). Catalysed by aconitate hydratase A / 2-methylisocitrate dehydratase: Gobs_2080, Gobs_2830.
Step 3: Isocitrate => 2-Oxoglutarate. Isocitrate + NADP+ <=> Oxalosuccinate + NADPH + H+ (R01899, EC 1.1.1.42). Catalysed by isocitrate dehydrogenase: Gobs_4413. Then: Oxalosuccinate <=> 2-Oxoglutarate + CO2 (R00268, EC 1.1.1.42). Catalysed by isocitrate dehydrogenase: Gobs_4413. Alternatively: Isocitrate + NADP+ <=> 2-Oxoglutarate + CO2 + NADPH + H+ (R00267, EC 1.1.1.42). Catalysed by isocitrate dehydrogenase: Gobs_4413.

## Ornithine biosynthesis, glutamate => ornithine (module M00028, complete in this genome)
Step 1: L-Glutamate => N-Acetyl-L-glutamate. Acetyl-CoA + L-Glutamate <=> CoA + N-Acetyl-L-glutamate (R00259, EC 2.3.1.1). Catalysed by glutamate N-acetyltransferase / amino-acid N-acetyltransferase: Gobs_3027; N-acetylglutamate synthase: Gobs_1086.
Step 2: N-Acetyl-L-glutamate => N-Acetyl-L-glutamate 5-phosphate. ATP + N-Acetyl-L-glutamate <=> ADP + N-Acetyl-L-glutamate 5-phosphate (R02649, EC 2.7.2.8). Catalysed by acetylglutamate kinase: Gobs_3026.
Step 3: N-Acetyl-L-glutamate 5-phosphate => N-Acetyl-L-glutamate 5-semialdehyde. N-Acetyl-L-glutamate 5-semialdehyde + Orthophosphate + NADP+ <=> N-Acetyl-L-glutamate 5-phosphate + NADPH + H+ (R03443, EC 1.2.1.38). Catalysed by N-acetyl-gamma-glutamyl-phosphate reductase: Gobs_3028.
Step 4: N-Acetyl-L-glutamate 5-semialdehyde => N-Acetylornithine. N-Acetylornithine + 2-Oxoglutarate <=> N-Acetyl-L-glutamate 5-semialdehyde + L-Glutamate (R02283, EC 2.6.1.11). Catalysed by acetylornithine/N-succinyldiaminopimelate aminotransferase: Gobs_3025.
Step 5: N-Acetylornithine => L-Ornithine. N-Acetylornithine + H2O <=> Acetate + L-Ornithine (R00669, EC 3.5.1.16). Catalysed by acetylornithine deacetylase: Gobs_0792. Alternatively: N-Acetylornithine + L-Glutamate <=> L-Ornithine + N-Acetyl-L-glutamate (R02282, EC 2.3.1.35). Catalysed by glutamate N-acetyltransferase / amino-acid N-acetyltransferase: Gobs_3027.

## Leucine biosynthesis, 2-oxoisovalerate => 2-oxoisocaproate (module M00432, complete in this genome)
Step 1: 3-Methyl-2-oxobutanoic acid + Acetyl-CoA => alpha-Isopropylmalate. alpha-Isopropylmalate + CoA <=> Acetyl-CoA + 3-Methyl-2-oxobutanoic acid + H2O (R01213, EC 2.3.3.13). Catalysed by 2-isopropylmalate synthase: Gobs_0501, Gobs_4066.
Step 2: alpha-Isopropylmalate => (2R,3S)-3-Isopropylmalate. alpha-Isopropylmalate <=> 2-Isopropylmaleate + H2O (R03968, EC 4.2.1.33). Catalysed by 3-isopropylmalate/(R)-2-methylmalate dehydratase large subunit: Gobs_4053; 3-isopropylmalate/(R)-2-methylmalate dehydratase small subunit: Gobs_4052. Then: (2R,3S)-3-Isopropylmalate <=> 2-Isopropylmaleate + H2O (R04001, EC 4.2.1.33). Catalysed by 3-isopropylmalate/(R)-2-methylmalate dehydratase large subunit: Gobs_4053; 3-isopropylmalate/(R)-2-methylmalate dehydratase small subunit: Gobs_4052.
Step 3: (2R,3S)-3-Isopropylmalate => 4-Methyl-2-oxopentanoate. (2R,3S)-3-Isopropylmalate + NAD+ <=> (2S)-2-Isopropyl-3-oxosuccinate + NADH + H+ (R04426, EC 1.1.1.85). Catalysed by 3-isopropylmalate dehydrogenase: Gobs_3616, Gobs_4067. Then: 4-Methyl-2-oxopentanoate + CO2 <=> (2S)-2-Isopropyl-3-oxosuccinate (R01652). Non-enzymatic.

## Isoleucine biosynthesis, pyruvate => 2-oxobutanoate (module M00535, partly present)
Step 1: Pyruvate => (R)-2-Methylmalate. Reaction R07399. No gene is listed for this step.
Step 2: (R)-2-Methylmalate => 2-Methylmaleate. (R)-2-Methylmalate <=> 2-Methylmaleate + H2O (R03896, EC 4.2.1.35). Catalysed by 3-isopropylmalate/(R)-2-methylmalate dehydratase large subunit: Gobs_4053; 3-isopropylmalate/(R)-2-methylmalate dehydratase small subunit: Gobs_4052.
Step 3: 2-Methylmaleate => D-erythro-3-Methylmalate. 2-Methylmaleate + H2O <=> D-erythro-3-Methylmalate (R03898, EC 4.2.1.35). Catalysed by 3-isopropylmalate/(R)-2-methylmalate dehydratase large subunit: Gobs_4053; 3-isopropylmalate/(R)-2-methylmalate dehydratase small subunit: Gobs_4052.
Step 4: D-erythro-3-Methylmalate => 2-Oxobutanoate. 2-Oxobutanoate + CO2 + NADH + H+ <=> D-erythro-3-Methylmalate + NAD+ (R00994, EC 1.1.1.85). Catalysed by 3-isopropylmalate dehydrogenase: Gobs_3616, Gobs_4067.

## Further reactions
L-Aspartate => 4-Phospho-L-aspartate. ATP + L-Aspartate <=> ADP + 4-Phospho-L-aspartate (R00480, EC 2.7.2.4). Catalysed by aspartate kinase: Gobs_0504.
4-Phospho-L-aspartate => L-Aspartate 4-semialdehyde. L-Aspartate 4-semialdehyde + Orthophosphate + NADP+ <=> 4-Phospho-L-aspartate + NADPH + H+ (R02291, EC 1.2.1.11). Catalysed by aspartate-semialdehyde dehydrogenase: Gobs_0505.
Links 2-Oxoglutarate + L-Phenylalanine and L-Glutamate + Phenylpyruvate. L-Phenylalanine + 2-Oxoglutarate <=> Phenylpyruvate + L-Glutamate (R00694, EC 2.6.1.1). Catalysed by aspartate aminotransferase: Gobs_4527.
Links 2-Oxoglutarate + L-Tyrosine and L-Glutamate + 3-(4-Hydroxyphenyl)pyruvate. L-Tyrosine + 2-Oxoglutarate <=> 3-(4-Hydroxyphenyl)pyruvate + L-Glutamate (R00734, EC 2.6.1.1). Catalysed by aspartate aminotransferase: Gobs_4527.
2-Oxoglutarate => Succinyl-CoA. 2 Reduced ferredoxin + Succinyl-CoA + CO2 + 2 H+ <=> 2 Oxidized ferredoxin + 2-Oxoglutarate + CoA (R01197, EC 1.2.7.11, 1.2.7.3). Catalysed by 2-oxoglutarate/2-oxoacid ferredoxin oxidoreductase subunit alpha: Gobs_4538; 2-oxoglutarate/2-oxoacid ferredoxin oxidoreductase subunit beta: Gobs_4539.
2-Oxoglutarate => Succinyl-CoA. 2-Oxoglutarate + CoA + NAD+ <=> Succinyl-CoA + CO2 + NADH + H+ (R08549, EC 1.2.1.105). Catalysed by dihydrolipoyl dehydrogenase: Gobs_2965, Gobs_3360; multifunctional 2-oxoglutarate metabolism enzyme: Gobs_4170.
2-Oxoadipate => Glutaryl-CoA. 2-Oxoadipate + CoA + NAD+ <=> Glutaryl-CoA + CO2 + NADH + H+ (R01933, EC 1.2.1.-). Catalysed by dihydrolipoyl dehydrogenase: Gobs_2965, Gobs_3360.
2-Oxoadipate <=> L-2-Aminoadipate. L-2-Aminoadipate + 2-Oxoglutarate <=> 2-Oxoadipate + L-Glutamate (R01939, EC 2.6.1.39). Catalysed by 2-aminoadipate transaminase: Gobs_5087.
Pyruvate => Acetyl-CoA. Pyruvate + CoA + NAD+ <=> Acetyl-CoA + CO2 + NADH + H+ (R00209, EC 1.2.1.104). Catalysed by pyruvate dehydrogenase E1 component: Gobs_2967, Gobs_3504; dihydrolipoyl dehydrogenase: Gobs_2965, Gobs_3360; pyruvate dehydrogenase E2 component (dihydrolipoyllysine-residue acetyltransferase): Gobs_2966, Gobs_3361.
Pyruvate => Acetyl-CoA. 2 Reduced ferredoxin + Acetyl-CoA + CO2 + 2 H+ <=> 2 Oxidized ferredoxin + Pyruvate + CoA (R01196, EC 1.2.7.11). Catalysed by 2-oxoglutarate/2-oxoacid ferredoxin oxidoreductase subunit alpha: Gobs_4538; 2-oxoglutarate/2-oxoacid ferredoxin oxidoreductase subunit beta: Gobs_4539.
3-Methyl-2-oxobutanoic acid => 2-Methylpropanoyl-CoA. 3-Methyl-2-oxobutanoic acid + CoA + NAD+ <=> 2-Methylpropanoyl-CoA + CO2 + NADH + H+ (R01210, EC 1.2.1.25). Catalysed by 2-oxoisovalerate dehydrogenase E1 component subunit alpha: Gobs_4858; 2-oxoisovalerate dehydrogenase E1 component subunit beta: Gobs_4857; dihydrolipoyl dehydrogenase: Gobs_2965, Gobs_3360; 2-oxoisovalerate dehydrogenase E2 component (dihydrolipoyl transacylase): Gobs_4856.
2-Oxobutanoate <=> (S)-2-Aminobutanoate. (S)-2-Aminobutanoate + 2-Oxoglutarate <=> 2-Oxobutanoate + L-Glutamate (R10991, EC 2.6.1.42). Catalysed by branched-chain amino acid aminotransferase: Gobs_3957.
(S)-3-Methyl-2-oxopentanoic acid => (S)-2-Methylbutanoyl-CoA. (S)-3-Methyl-2-oxopentanoic acid + CoA + NAD+ <=> (S)-2-Methylbutanoyl-CoA + CO2 + NADH + H+ (R03171, EC 1.2.1.25). Catalysed by 2-oxoisovalerate dehydrogenase E1 component subunit alpha: Gobs_4858; 2-oxoisovalerate dehydrogenase E1 component subunit beta: Gobs_4857; dihydrolipoyl dehydrogenase: Gobs_2965, Gobs_3360; 2-oxoisovalerate dehydrogenase E2 component (dihydrolipoyl transacylase): Gobs_4856.
Oxaloacetate <=> L-Aspartate. L-Aspartate + 2-Oxoglutarate <=> Oxaloacetate + L-Glutamate (R00355, EC 2.6.1.1). Catalysed by aspartate aminotransferase: Gobs_4527.
alpha-Isopropylmalate => (2R,3S)-3-Isopropylmalate. (2R,3S)-3-Isopropylmalate <=> alpha-Isopropylmalate (R10170, EC 4.2.1.33). Catalysed by 3-isopropylmalate/(R)-2-methylmalate dehydratase large subunit: Gobs_4053; 3-isopropylmalate/(R)-2-methylmalate dehydratase small subunit: Gobs_4052.
(2R,3S)-3-Isopropylmalate => 4-Methyl-2-oxopentanoate. (2R,3S)-3-Isopropylmalate + NAD+ <=> 4-Methyl-2-oxopentanoate + CO2 + NADH + H+ (R10052, EC 1.1.1.85). Catalysed by 3-isopropylmalate dehydrogenase: Gobs_3616, Gobs_4067.
4-Methyl-2-oxopentanoate <=> L-Leucine. L-Leucine + 2-Oxoglutarate <=> 4-Methyl-2-oxopentanoate + L-Glutamate (R01090, EC 2.6.1.42). Catalysed by branched-chain amino acid aminotransferase: Gobs_3957.
4-Methyl-2-oxopentanoate => 3-Methylbutanoyl-CoA. 4-Methyl-2-oxopentanoate + CoA + NAD+ <=> 3-Methylbutanoyl-CoA + CO2 + NADH + H+ (R01651, EC 1.2.1.25). Catalysed by 2-oxoisovalerate dehydrogenase E1 component subunit alpha: Gobs_4858; 2-oxoisovalerate dehydrogenase E1 component subunit beta: Gobs_4857; dihydrolipoyl dehydrogenase: Gobs_2965, Gobs_3360; 2-oxoisovalerate dehydrogenase E2 component (dihydrolipoyl transacylase): Gobs_4856.
L-Alanine <=> Pyruvate. L-Alanine + Glyoxylate <=> Pyruvate + Glycine (R00369, EC 2.6.1.-). Catalysed by 2-aminoadipate transaminase: Gobs_5087.
2-(2'-Methylthio)ethylmalic acid <=> 3-(2'-Methylthio)ethylmalic acid (R08620, EC 4.2.1.170). Catalysed by 3-isopropylmalate/(R)-2-methylmalate dehydratase large subunit: Gobs_4053.
Links 2-Oxo-5-methylthiopentanoic acid and Homomethionine. 2-Oxo-5-methylthiopentanoic acid + L-Amino acid <=> Homomethionine + 2-Oxo acid (R08622, EC 2.6.1.-). Catalysed by branched-chain amino acid aminotransferase: Gobs_3957.
2-(3'-Methylthio)propylmalic acid <=> 3-(3'-Methylthio)propylmalic acid (R08624, EC 4.2.1.170). Catalysed by 3-isopropylmalate/(R)-2-methylmalate dehydratase large subunit: Gobs_4053.
Links 2-Oxo-6-methylthiohexanoic acid and Dihomomethionine. 2-Oxo-6-methylthiohexanoic acid + L-Amino acid <=> Dihomomethionine + 2-Oxo acid (R08626, EC 2.6.1.-). Catalysed by branched-chain amino acid aminotransferase: Gobs_3957.
2-(4'-Methylthio)butylmalic acid <=> 3-(4'-Methylthio)butylmalic acid (R08628, EC 4.2.1.170). Catalysed by 3-isopropylmalate/(R)-2-methylmalate dehydratase large subunit: Gobs_4053.
2-(5'-Methylthio)pentylmalic acid <=> 3-(5'-Methylthio)pentylmalic acid (R08634, EC 4.2.1.170). Catalysed by 3-isopropylmalate/(R)-2-methylmalate dehydratase large subunit: Gobs_4053.
2-(6'-Methylthio)hexylmalic acid <=> 3-(6'-Methylthio)hexylmalic acid (R08641, EC 4.2.1.170). Catalysed by 3-isopropylmalate/(R)-2-methylmalate dehydratase large subunit: Gobs_4053.
2-(7'-Methylthio)heptylmalic acid <=> 3-(7'-Methylthio)heptylmalic acid (R08645, EC 4.2.1.170). Catalysed by 3-isopropylmalate/(R)-2-methylmalate dehydratase large subunit: Gobs_4053.

## Modules complete in this genome
Valine/isoleucine biosynthesis, pyruvate => valine / 2-oxobutanoate => isoleucine (M00019)
Ornithine biosynthesis, glutamate => ornithine (M00028)
Citrate cycle, first carbon oxidation, oxaloacetate => 2-oxoglutarate (M00010)
Citrate cycle, second carbon oxidation, 2-oxoglutarate => oxaloacetate (M00011)
Leucine biosynthesis, 2-oxoisovalerate => 2-oxoisocaproate (M00432)
Pyruvate oxidation, pyruvate => acetyl-CoA (M00307)
